AGORA2 Enterococcus faecalis D173: Starch and sucrose metabolism
Organism: Enterococcus faecalis D173
10 reactions and 10 genes.

reaction | equation | compartment | EC | gene rule | PMID
BGLA: 1,4-beta-D-Glucan glucohydrolase | cellobiose + H2O → 2 D-glucose | cytosol | 3.2.1.21 | WOS_RS09180 or WOS_RS11000 or WOS_RS08025 or WOS_RS09155 | -
MADGBG: beta-glucosidase (methyl-alpha-D-glucoside) | H2O + alpha-Methyl-D-glucoside ⇌ D-glucose + methanol | cytosol | 3.2.1.21 | WOS_RS11000 or WOS_RS09180 or WOS_RS09155 or WOS_RS08025 | -
MBDGBG: beta-glucosidase | H2O + beta-Methylglucoside ⇌ D-glucose + methanol | cytosol | 3.2.1.21 | WOS_RS09155 or WOS_RS08025 or WOS_RS09180 or WOS_RS11000 | -
MLTP4: Maltose phosphorylase | Maltose + phosphate ⇌ beta D-Glucose 1-phosphate + D-glucose | cytosol | 2.4.1.8 | unknown gene and WOS_RS07725 | -
TREGLUDR2: alpha,alpha-Trehalose:orthophosphate beta-D-glucosyltransferase | phosphate + Trehalose ⇌ beta D-Glucose 1-phosphate + D-glucose | cytosol | 2.4.1.64 | unknown gene and WOS_RS07725 | -
FFSD: beta-fructofuranosidase | H2O + Sucrose 6-phosphate → D-Fructose + D-Glucose 6-phosphate | cytosol | 3.2.1.26 | - | -
TRE6PPGT: trehalose 6-phosphate:phosphate b-D-glucosyltransferase | phosphate + alpha,alpha-Trehalose 6-phosphate ⇌ D-Glucose 1-phosphate + D-Glucose 6-phosphate | cytosol | 2.4.1.216 | WOS_RS17220 | -
MALT: Alpha-Glucosidase | H2O + Maltose → 2 D-glucose | cytosol | 3.2.1.20 | WOS_RS09705 | -
MALT6PH: maltose-6-phosphate hydrolase | H2O + Maltose 6-phosphate → D-Glucose 6-phosphate + D-glucose | cytosol | 3.2.1.122 | - | -
MALTATr: maltose O-acetyltransferase | Acetyl-CoA + Maltose ⇌ Acetyl-maltose + CoA | cytosol | 2.3.1.79 | WOS_RS16255 or WOS_RS04965 or WOS_RS08330 | -